One subsystem of pMeOH (Rodri-rf/Metabolic_engineering_weird_tests), a genome-scale metabolic model of Escherichia coli str. K-12 substr. MG1655: 14 reactions and 22 genes.
The model file names no subsystems; reactions are grouped by the subsystem or pathway that their identifiers have in BiGG, VMH, KEGG or MetaCyc, so a group may be only a fragment of its pathway.

- 2-Demethylmenaquinol 8 + Fumarate -> 2-Demethylmenaquinone 8 + Succinate in the cytosol. Fumarate reductase (EC 1.3.99.1), encoded by frdC [b4152] and frdD [b4151] and frdB [b4153] and frdA [b4154].
- ATP + CoA + Succinate <-> ADP + Phosphate + Succinyl-CoA in the cytosol. Succinyl-CoA synthetase (ADP-forming) (EC 6.2.1.5), encoded by sucD [b0729] and sucC [b0728].
- Fumarate + H2O <-> L-Malate in the cytosol. Fumarase (EC 4.2.1.2), encoded by fumA [b1612] or fumB [b4122] or fumC [b1611].
- L-Malate + NAD+ <-> H+ + NADH + Oxaloacetate in the cytosol. Malate dehydrogenase (EC 1.1.1.37, 1.1.1.299), encoded by mdh [b3236].
- Acetyl-CoA + H2O + Oxaloacetate -> Citrate + CoA + H+ in the cytosol. Citrate synthase (EC 2.3.3.16, 2.3.3.1, 2.3.3.3), encoded by gltA [b0720].
- Citrate -> Acetate + Oxaloacetate in the cytosol. Citrate lyase (EC 4.1.3.6), encoded by citX [b0614] and citD [b0617] and citE [b0616] and citF [b0615].
- Citrate <-> Cis-Aconitate + H2O in the cytosol. Aconitase (half-reaction A, Citrate hydro-lyase) (EC 4.2.1.3), encoded by acnB [b0118] or acnA [b1276].
- Cis-Aconitate + H2O <-> Isocitrate in the cytosol. Aconitase (half-reaction B, Isocitrate hydro-lyase) (EC 4.2.1.3), encoded by acnB [b0118] or acnA [b1276].
- Isocitrate + NADP+ <-> 2-Oxoglutarate + CO2 + NADPH in the cytosol. Isocitrate dehydrogenase (NADP) (EC 1.1.1.42), encoded by icd [b1136].
- 2-Oxoglutarate + CoA + NAD+ -> CO2 + NADH + Succinyl-CoA in the cytosol. 2-Oxogluterate dehydrogenase (EC 1.2.1.52, 2.3.1.61, 1.8.1.4, 1.2.4.2), encoded by sucB [b0727] and lpd [b0116] and sucA [b0726].
- L-Malate + Menaquinone 8 -> Menaquinol 8 + Oxaloacetate in the cytosol. Malate dehydrogenase (menaquinone 8 as acceptor), encoded by mqo [b2210].
- Fumarate + Menaquinol 8 -> Menaquinone 8 + Succinate in the cytosol. Fumarate reductase, encoded by frdC [b4152] and frdD [b4151] and frdB [b4153] and frdA [b4154].
- L-Malate + Ubiquinone-8 -> Oxaloacetate + Ubiquinol-8 in the cytosol. Malate dehydrogenase (ubiquinone 8 as acceptor), encoded by mqo [b2210].
- L-Malate + O2 -> Hydrogen peroxide + Oxaloacetate in the cytosol. Malate oxidase (EC 1.1.5.4), no gene assigned.

Subsystem: Citric Acid Cycle